# De Novo Triacylglycerol Biosynthesis TG(20:0/18:2(9Z,12Z)/24:1(15Z)) (SMP0152841)

Organism: Bos taurus
Category: Metabolite Pathway / Metabolic
Propagated by homology from SMP0019213

## Reactions among these elements
1. Dihydroxyacetone phosphate + NADH => Glycerol 3-phosphate + NAD; catalysed by Glycerol-3-phosphate dehydrogenase [NAD(+)], cytoplasmic (GPD1)
2. Eicosanoyl-CoA + Glycerol 3-phosphate => Coenzyme A + LysoPA(20:0/0:0); catalysed by Glycerol-3-phosphate acyltransferase (GNPAT)
3. LysoPA(20:0/0:0) + Linoleoyl-CoA => Coenzyme A + PA(20:0/18:2(9Z,12Z)); catalysed by 1-Acyl-sn-glycerol-3-phosphate acyltransferase
4. PA(20:0/18:2(9Z,12Z)) + Water => DG(20:0/18:2(9Z,12Z)/0:0) + Phosphate; catalysed by Phosphatidate phosphatase
5. DG(20:0/18:2(9Z,12Z)/0:0) + Nervonoyl-CoA => TG(20:0/18:2(9Z,12Z)/24:1(15Z)) + Coenzyme A; catalysed by Diacylglycerol O-acyltransferase

## Proteins
Glycerol-3-phosphate dehydrogenase [NAD(+)], cytoplasmic (GPD1, Q5EA88)

## Metabolites
Coenzyme A; DG(20:0/18:2(9Z,12Z)/0:0); Dihydroxyacetone phosphate; Eicosanoyl-CoA; Glycerol 3-phosphate; Hydrogen Ion; Linoleoyl-CoA; LysoPA(20:0/0:0); NAD; NADH; Nervonoyl-CoA; PA(20:0/18:2(9Z,12Z)); Phosphate; TG(20:0/18:2(9Z,12Z)/24:1(15Z)); Water

## Description
A triglyceride (TG, triacylglycerol, TAG, or triacylglyceride) is an ester derived from glycerol and three fatty acids. Triglycerides are the main constituents of body fat in humans and other animals, as well as vegetable fat. They are also present in the blood to enable the bidirectional transference of adipose fat and blood glucose from the liver, and are a major component of human skin oils. (Wikipedia) De novo biosynthesis of triglycerides is also known as the phosphatidic acid pathway, and it is mainly associated with the liver and adipose tissue. All membrane-localized enzymes are coloured dark green in the image. First, dihydroxyacetone phosphate (or glycerone phosphate) from glycolysis is used by the cytosolic enzyme glycerol-3-phosphate dehydrogenase [NAD(+)] to synthesize sn-glycerol 3-phosphate. Second, the mitochondrial outer membrane enzyme glycerol-3-phosphate acyltransferase esterifies an acyl-group to the sn-1 position of sn-glycerol 3-phosphate to form 1-acyl-sn-glycerol 3-phosphate (lysophosphatidic acid or LPA). The next three steps are localized to the endoplasmic reticulum membrane. The enzyme 1-acyl-sn-glycerol-3-phosphate acyltransferase converts LPA into phosphatidic acid (1,2-diacyl-sn-glycerol 3-phosphate) by esterifying an acyl-group to the sn-2 position of the glycerol backbone. Next, magnesium-dependent phosphatidate phosphatase catalyzes the conversion of phosphatidic acid into diacylglycerol. Last, the enzyme diacylglycerol O-acyltransferase synthesizes triacylglycerol from diacylglycerol and a fatty acyl-CoA.

## References
PMID 16305752, PMID 16276094, PMID 11860120, PMID 19393038, PMID 11827942, PMID 12077321